KBase model GCF_000014885.1: Fatty Acid Degradation
Organism: Shewanella piezotolerans WP3
7 reactions and 12 genes.
The model file names no subsystems; reactions are grouped by the subsystem or pathway that their identifiers have in BiGG, VMH, KEGG or MetaCyc, so a group may be only a fragment of its pathway.

1. (S)-3-Hydroxybutanoyl-CoA:NAD+ oxidoreductase, EC 1.1.1.211, 1.1.1.35
   NAD + (S)-3-Hydroxybutyryl-CoA <-> NADH + H+ + Acetoacetyl-CoA  (cytosol)
   Genes: SWP_RS00170 and SWP_RS15175 and SWP_RS14045

2. Acetyl-CoA:acetyl-CoA C-acetyltransferase, EC 2.3.1.9
   2 Acetyl-CoA <-> CoA + Acetoacetyl-CoA  (cytosol)
   Genes: SWP_RS15190 or (SWP_RS00165 and SWP_RS14050) or (SWP_RS00165 and SWP_RS14050)

3. acyl-CoA dehydrogenase (octanoyl-CoA)
   NADH + H+ + (2E)-Octenoyl-CoA -> NAD + Octanoyl-CoA  (cytosol)
   Genes: SWP_RS10720 and SWP_RS15320 and SWP_RS10345

4. acyl-CoA dehydrogenase (tetradecanoyl-CoA)
   NADH + H+ + (2E)-Tetradecenoyl-CoA -> NAD + Myristoyl-CoA  (cytosol)
   Genes: SWP_RS10720 and SWP_RS15320 and SWP_RS10345

5. (S)-3-Hydroxybutanoyl-CoA 3-epimerase, EC 5.1.2.3
   (S)-3-Hydroxybutyryl-CoA <-> (R)-3-Hydroxybutanoyl-CoA  (cytosol)
   Genes: SWP_RS00170 and SWP_RS14045

6. (S)-3-Hydroxybutanoyl-CoA hydro-lyase, EC 4.2.1.-, 4.2.1.17, 4.2.1.55
   (S)-3-Hydroxybutyryl-CoA <-> H2O + Crotonyl-CoA  (cytosol)
   Genes: SWP_RS02545 and SWP_RS00170 and SWP_RS03245 and SWP_RS14045

7. Butanoyl-CoA:oxygen 2-oxidoreductase, EC 1.3.3.6, 1.3.8.1, 1.3.99.-
   Crotonyl-CoA + FADH2 -> FAD + H+ + Butyryl-CoA  (cytosol)
   Genes: SWP_RS15385